Pathway: Biosynthesis of secondary metabolites - Brucella anthropi ATCC 49188 (part 3 of 3)
KEGG pathway oan01110
Organism: Brucella anthropi ATCC 49188 (Prokaryotes > Bacteria > Alphaproteobacteria > Brucella)
Projected from a reference pathway through KEGG orthologs, so not all of it need apply to this organism.

[Further reactions]
- N-Acetyl-L-glutamate 5-semialdehyde <=> N-Acetyl-L-glutamate 5-phosphate. N-Acetyl-L-glutamate 5-semialdehyde + Orthophosphate + NADP+ <=> N-Acetyl-L-glutamate 5-phosphate + NADPH + H+ (R03443, EC 1.2.1.38). Catalysed by N-acetyl-gamma-glutamyl-phosphate reductase: Oant_2500.
- L-Ornithine <=> Putrescine. L-Ornithine <=> Putrescine + CO2 (R00670, EC 4.1.1.17). Catalysed by ornithine decarboxylase: Oant_4245.
- L-Ornithine <=> L-Proline. L-Ornithine <=> L-Proline + Ammonia (R00671, EC 4.3.1.12). Catalysed by ornithine cyclodeaminase: Oant_1471.
- sn-Glycerol 3-phosphate <=> Glycerone phosphate. sn-Glycerol 3-phosphate + NAD+ <=> Glycerone phosphate + NADH + H+ (R00842, EC 1.1.1.94). Catalysed by glycerol-3-phosphate dehydrogenase (NAD(P)+): Oant_0973.
- sn-Glycerol 3-phosphate <=> Glycerone phosphate. sn-Glycerol 3-phosphate + NADP+ <=> Glycerone phosphate + NADPH + H+ (R00844, EC 1.1.1.94). Catalysed by glycerol-3-phosphate dehydrogenase (NAD(P)+): Oant_0973.
- sn-Glycerol 3-phosphate <=> Glycerone phosphate. sn-Glycerol 3-phosphate + FAD <=> Glycerone phosphate + FADH2 (R00848, EC 1.1.5.3). Catalysed by glycerol-3-phosphate dehydrogenase: Oant_0269, Oant_2461, Oant_2918, Oant_3077.
- sn-Glycerol 3-phosphate <=> 1-Acyl-sn-glycerol 3-phosphate. Acyl phosphate + sn-Glycerol 3-phosphate <=> 1-Acyl-sn-glycerol 3-phosphate + Orthophosphate (R12241, EC 2.3.1.275). Catalysed by acyl phosphate:glycerol-3-phosphate acyltransferase: Oant_3668.
- D-Ribulose 5-phosphate <=> D-Xylulose 5-phosphate (R01529, EC 5.1.3.1). Catalysed by ribulose-phosphate 3-epimerase: Oant_2376.
- 2-Polyprenyl-6-methoxyphenol <=> 2-Polyprenyl-6-methoxy-1,4-benzoquinone. 2-Polyprenyl-6-methoxyphenol + Oxygen <=> 2-Polyprenyl-6-methoxy-1,4-benzoquinone + H2O (R08773, EC 1.14.13.-). Catalysed by 2-octaprenyl-6-methoxyphenol hydroxylase: Oant_0957, Oant_3635.
- 2-Polyprenyl-6-methoxy-1,4-benzoquinone <=> 2-Polyprenyl-3-methyl-6-methoxy-1,4-benzoquinone. 2-Polyprenyl-6-methoxy-1,4-benzoquinone + S-Adenosyl-L-methionine <=> 2-Polyprenyl-3-methyl-6-methoxy-1,4-benzoquinone + S-Adenosyl-L-homocysteine (R08774). Catalysed by demethylmenaquinone methyltransferase / 2-methoxy-6-polyprenyl-1,4-benzoquinol methylase: Oant_1317.
- D-Fructose 1,6-bisphosphate <=> Glycerone phosphate + D-Glyceraldehyde 3-phosphate (R01068, EC 4.1.2.13). Catalysed by fructose-bisphosphate aldolase, class I: Oant_1185; fructose-bisphosphate aldolase, class II: Oant_2904.
- D-Glyceraldehyde 3-phosphate <=> Glycerone phosphate (R01015, EC 5.3.1.1). Catalysed by triosephosphate isomerase (TIM): Oant_2051.
- D-Glyceraldehyde 3-phosphate <=> 3-Phospho-D-glyceroyl phosphate. D-Glyceraldehyde 3-phosphate + Orthophosphate + NAD+ <=> 3-Phospho-D-glyceroyl phosphate + NADH + H+ (R01061, EC 1.2.1.12). Catalysed by glyceraldehyde 3-phosphate dehydrogenase (phosphorylating): Oant_1189.
- D-Glyceraldehyde 3-phosphate + D-Fructose 6-phosphate <=> D-Erythrose 4-phosphate + D-Xylulose 5-phosphate. D-Fructose 6-phosphate + D-Glyceraldehyde 3-phosphate <=> D-Erythrose 4-phosphate + D-Xylulose 5-phosphate (R01067, EC 2.2.1.1). Catalysed by transketolase: Oant_1190, Oant_2902, Oant_4833, Oant_4834.
- D-Glyceraldehyde 3-phosphate + Sedoheptulose 7-phosphate <=> D-Xylulose 5-phosphate + D-Ribose 5-phosphate. Sedoheptulose 7-phosphate + D-Glyceraldehyde 3-phosphate <=> D-Ribose 5-phosphate + D-Xylulose 5-phosphate (R01641, EC 2.2.1.1). Catalysed by transketolase: Oant_1190, Oant_2902, Oant_4833, Oant_4834.
- D-Ribose 5-phosphate <=> 5-Phospho-alpha-D-ribose 1-diphosphate. ATP + D-Ribose 5-phosphate <=> AMP + 5-Phospho-alpha-D-ribose 1-diphosphate (R01049, EC 2.7.6.1). Catalysed by ribose-phosphate pyrophosphokinase: Oant_1634.
- D-Ribose 5-phosphate <=> D-Ribulose 5-phosphate (R01056, EC 5.3.1.6). Catalysed by ribose 5-phosphate isomerase A: Oant_2092.
- D-Glyceraldehyde 3-phosphate + Sedoheptulose 7-phosphate <=> D-Erythrose 4-phosphate + D-Fructose 6-phosphate. Sedoheptulose 7-phosphate + D-Glyceraldehyde 3-phosphate <=> D-Erythrose 4-phosphate + D-Fructose 6-phosphate (R08575, EC 2.2.1.2). Catalysed by transaldolase: Oant_1099.
- D-Fructose 6-phosphate <=> D-Fructose 1,6-bisphosphate. D-Fructose 1,6-bisphosphate + H2O <=> D-Fructose 6-phosphate + Orthophosphate (R00762, EC 3.1.3.11). Catalysed by fructose-1,6-bisphosphatase I: Oant_2903; fructose-1,6-bisphosphatase II / sedoheptulose-1,7-bisphosphatase: Oant_1919.
- 2-Oxoadipate <=> Glutaryl-CoA. 2-Oxoadipate + CoA + NAD+ <=> Glutaryl-CoA + CO2 + NADH + H+ (R01933, EC 1.2.1.-). Catalysed by dihydrolipoyl dehydrogenase: Oant_0938, Oant_2063, Oant_3554; 2-oxoglutarate dehydrogenase E2 component (dihydrolipoamide succinyltransferase): Oant_0934.
- Glutaryl-CoA <=> Crotonoyl-CoA. Glutaryl-CoA + Electron-transferring flavoprotein <=> Crotonoyl-CoA + Reduced electron-transferring flavoprotein + CO2 (R02488, EC 1.3.8.6). Catalysed by glutaryl-CoA dehydrogenase: Oant_2170.
- Indole <=> L-Tryptophan. L-Serine + Indole <=> L-Tryptophan + H2O (R00674, EC 4.2.1.20). Catalysed by tryptophan synthase alpha chain: Oant_0812; tryptophan synthase beta chain: Oant_0810.
- L-Arginine <=> Urea + L-Ornithine. L-Arginine + H2O <=> L-Ornithine + Urea (R00551, EC 3.5.3.1). Catalysed by arginase: Oant_1470.
- L-Arginine <=> L-Citrulline. L-Arginine + H2O <=> L-Citrulline + Ammonia (R00552, EC 3.5.3.6). Catalysed by arginine deiminase: Oant_4646.
- Agmatine <=> Putrescine. Agmatine + H2O <=> Putrescine + Urea (R01157, EC 3.5.3.11). Catalysed by agmatinase: Oant_2499, Oant_4509.
- Agmatine <=> N-Carbamoylputrescine. Agmatine + H2O <=> N-Carbamoylputrescine + Ammonia (R01416, EC 3.5.3.12). Catalysed by agmatine deiminase: Oant_1048.
- Propanoyl-CoA <=> (S)-Methylmalonyl-CoA. ATP + Propanoyl-CoA + HCO3- <=> ADP + Orthophosphate + (S)-Methylmalonyl-CoA (R01859, EC 6.4.1.3). Catalysed by propionyl-CoA carboxylase alpha subunit: Oant_2002; propionyl-CoA carboxylase beta subunit: Oant_2003.
- Prephenate <=> 3-(4-Hydroxyphenyl)pyruvate. Prephenate + NAD+ <=> 3-(4-Hydroxyphenyl)pyruvate + CO2 + NADH + H+ (R01728, EC 1.3.1.12). Catalysed by cyclohexadieny/prephenate dehydrogenase: Oant_0992.
- Isocitrate <=> Oxalosuccinate. Isocitrate + NADP+ <=> Oxalosuccinate + NADPH + H+ (R01899, EC 1.1.1.42). Catalysed by isocitrate dehydrogenase: Oant_1992.
- Oxalosuccinate <=> 2-Oxoglutarate. Oxalosuccinate <=> 2-Oxoglutarate + CO2 (R00268, EC 1.1.1.42). Catalysed by isocitrate dehydrogenase: Oant_1992.
- (S)-Malate <=> Fumarate. (S)-Malate <=> Fumarate + H2O (R01082, EC 4.2.1.2). Catalysed by fumarate hydratase, class I: Oant_2225; fumarate hydratase, class II: Oant_3022.
- D-Glucose 1-phosphate <=> alpha-D-Glucose 6-phosphate (R00959, EC 5.4.2.2). Catalysed by phosphoglucomutase: Oant_0065.
- alpha-D-Glucose 6-phosphate <=> beta-D-Glucose 6-phosphate (R02739, EC 5.3.1.9). Catalysed by glucose-6-phosphate isomerase: Oant_0369.
- beta-D-Glucose 6-phosphate <=> D-Glucono-1,5-lactone 6-phosphate. beta-D-Glucose 6-phosphate + NADP+ <=> D-Glucono-1,5-lactone 6-phosphate + NADPH + H+ (R02736, EC 1.1.1.363, 1.1.1.49). Catalysed by glucose-6-phosphate 1-dehydrogenase: Oant_3956.
- D-Glucono-1,5-lactone 6-phosphate <=> 6-Phospho-D-gluconate. D-Glucono-1,5-lactone 6-phosphate + H2O <=> 6-Phospho-D-gluconate (R02035, EC 3.1.1.31). Catalysed by 6-phosphogluconolactonase: Oant_3957.
- 6-Phospho-D-gluconate <=> D-Ribulose 5-phosphate. 6-Phospho-D-gluconate + NADP+ <=> D-Ribulose 5-phosphate + CO2 + NADPH + H+ (R01528, EC 1.1.1.44). Catalysed by 6-phosphogluconate dehydrogenase: Oant_4233.
- 6-Phospho-D-gluconate <=> D-Ribulose 5-phosphate. 6-Phospho-D-gluconate + NAD+ <=> D-Ribulose 5-phosphate + CO2 + NADH + H+ (R10221, EC 1.1.1.343). Catalysed by 6-phosphogluconate dehydrogenase: Oant_4233.
- beta-D-Glucose 6-phosphate <=> D-Glucono-1,5-lactone 6-phosphate. beta-D-Glucose 6-phosphate + NAD+ <=> D-Glucono-1,5-lactone 6-phosphate + NADH + H+ (R10907, EC 1.1.1.363). Catalysed by glucose-6-phosphate 1-dehydrogenase: Oant_3956.
- alpha-D-Glucose 6-phosphate <=> beta-D-Fructose 6-phosphate (R02740, EC 5.3.1.9). Catalysed by glucose-6-phosphate isomerase: Oant_0369.
- alpha-D-Glucose 6-phosphate <=> D-Fructose 6-phosphate (R13199, EC 5.3.1.9). Catalysed by glucose-6-phosphate isomerase: Oant_0369.
- D-Glucose 1-phosphate <=> D-Glucose 6-phosphate (R08639, EC 5.4.2.2). Catalysed by phosphoglucomutase: Oant_0065.
- D-Glucose 6-phosphate <=> D-Glucose. ATP + D-Glucose <=> ADP + D-Glucose 6-phosphate (R00299, EC 2.7.1.2). Catalysed by glucokinase: Oant_1332.
- D-Glucono-1,5-lactone <=> D-Gluconic acid. D-Glucono-1,5-lactone + H2O <=> D-Gluconic acid (R01519, EC 3.1.1.17). Catalysed by gluconolactonase: Oant_3913.
- D-Gluconic acid <=> 6-Phospho-D-gluconate. ATP + D-Gluconic acid <=> ADP + 6-Phospho-D-gluconate (R01737, EC 2.7.1.12). Catalysed by gluconokinase: Oant_3755.
- D-Glucose <=> D-Glucono-1,5-lactone. D-Glucose + Ubiquinone <=> D-Glucono-1,5-lactone + Ubiquinol (R06620, EC 1.1.5.2). Catalysed by quinoprotein glucose dehydrogenase: Oant_0294.
- D-Glucose 6-phosphate <=> D-Fructose 6-phosphate (R00771, EC 5.3.1.9). Catalysed by glucose-6-phosphate isomerase: Oant_0369.
- 1D-myo-Inositol 3-phosphate <=> myo-Inositol. 1D-myo-Inositol 3-phosphate + H2O <=> myo-Inositol + Orthophosphate (R01187, EC 3.1.3.25). Catalysed by myo-inositol-1(or 4)-monophosphatase: Oant_1205, Oant_3043, Oant_3842.
- myo-Inositol <=> 2,4,6/3,5-Pentahydroxycyclohexanone. myo-Inositol + NAD+ <=> 2,4,6/3,5-Pentahydroxycyclohexanone + NADH + H+ (R01183, EC 1.1.1.18). Catalysed by myo-inositol 2-dehydrogenase / D-chiro-inositol 1-dehydrogenase: Oant_3835.
- L-Homoserine <=> O-Succinyl-L-homoserine. Succinyl-CoA + L-Homoserine <=> CoA + O-Succinyl-L-homoserine (R01777, EC 2.3.1.46). Catalysed by homoserine O-succinyltransferase/O-acetyltransferase: Oant_3489.
- Succinate <=> Succinyl-CoA. ATP + Succinate + CoA <=> ADP + Orthophosphate + Succinyl-CoA (R00405, EC 6.2.1.5). Catalysed by succinyl-CoA synthetase alpha subunit: Oant_0932; succinyl-CoA synthetase beta subunit: Oant_0931.
- Succinate <=> Fumarate. Quinone + Succinate <=> Hydroquinone + Fumarate (R02164, EC 1.3.5.1). Catalysed by succinate dehydrogenase flavoprotein subunit: Oant_0953; succinate dehydrogenase iron-sulfur subunit: Oant_0954; succinate dehydrogenase cytochrome b subunit: Oant_0951; succinate dehydrogenase membrane anchor subunit: Oant_0952.
- Succinate <=> Succinyl-CoA. Succinyl-CoA + Acetate <=> Acetyl-CoA + Succinate (R10343, EC 2.8.3.18). Catalysed by succinyl-CoA:acetate CoA-transferase: Oant_2146.
- L-Threonine <=> Glycine. L-Threonine <=> Glycine + Acetaldehyde (R00751, EC 4.1.2.48). Catalysed by threonine aldolase: Oant_4278.
- L-Threonine <=> 2-Oxobutanoate. L-Threonine <=> 2-Oxobutanoate + Ammonia (R00996, EC 4.3.1.19). Catalysed by threonine dehydratase: Oant_2138, Oant_3469.
- Fe-coproporphyrin III <=> Coproporphyrin III. Fe-coproporphyrin III + 2 H+ <=> Coproporphyrin III + Fe2+ (R11329, EC 4.99.1.9). Catalysed by protoporphyrin/coproporphyrin ferrochelatase: Oant_4266.
- Aminofructose 6-phosphate <=> Iminoerythrose 4-phosphate. Aminofructose 6-phosphate + D-Ribose 5-phosphate <=> Iminoerythrose 4-phosphate + Sedoheptulose 7-phosphate (R06590, EC 2.2.1.1). Catalysed by transketolase: Oant_1190, Oant_2902, Oant_4833, Oant_4834.
- AMP <=> ADP. ATP + AMP <=> 2 ADP (R00127, EC 2.7.4.3). Catalysed by adenylate kinase: Oant_1977.
- IMP <=> 1-(5'-Phosphoribosyl)-5-formamido-4-imidazolecarboxamide. IMP + H2O <=> 1-(5'-Phosphoribosyl)-5-formamido-4-imidazolecarboxamide (R01127, EC 3.5.4.10). Catalysed by phosphoribosylaminoimidazolecarboxamide formyltransferase / IMP cyclohydrolase: Oant_1087.
- IMP <=> Xanthosine 5'-phosphate. IMP + NAD+ + H2O <=> Xanthosine 5'-phosphate + NADH + H+ (R01130, EC 1.1.1.205). Catalysed by IMP dehydrogenase: Oant_3052.
- Xanthosine 5'-phosphate <=> Xanthine. Xanthosine 5'-phosphate + Diphosphate <=> Xanthine + 5-Phospho-alpha-D-ribose 1-diphosphate (R02142, EC 2.4.2.22, 2.4.2.8). Catalysed by hypoxanthine phosphoribosyltransferase: Oant_0995; xanthine phosphoribosyltransferase: Oant_2133.
- Xanthosine 5'-phosphate <=> Xanthosine. Xanthosine 5'-phosphate + H2O <=> Xanthosine + Orthophosphate (R02719, EC 3.1.3.5). Catalysed by 5'/3'-nucleotidase: Oant_2341.
- L-Asparagine <=> L-Aspartate. L-Asparagine + H2O <=> L-Aspartate + Ammonia (R00485, EC 3.5.1.1). Catalysed by L-asparaginase: Oant_3399; L-asparaginase / beta-aspartyl-peptidase: Oant_0630, Oant_3084.
- Sulfate <=> Adenylyl sulfate. ATP + Sulfate <=> Diphosphate + Adenylyl sulfate (R00529, EC 2.7.7.4). Catalysed by bifunctional enzyme CysN/CysC: Oant_0201; sulfate adenylyltransferase subunit 2: Oant_0200.
- L-Asparagine <=> L-Aspartate. ATP + L-Aspartate + L-Glutamine + H2O <=> AMP + Diphosphate + L-Asparagine + L-Glutamate (R00578, EC 6.3.5.4). Catalysed by asparagine synthase (glutamine-hydrolysing): Oant_2962.
- N-Acetylornithine <=> L-Ornithine. N-Acetylornithine + H2O <=> Acetate + L-Ornithine (R00669, EC 3.5.1.16). Catalysed by acetylornithine deacetylase: Oant_4508.
- Ethanol <=> Acetaldehyde. Ethanol + NADP+ <=> Acetaldehyde + NADPH + H+ (R00746, EC 1.1.1.2). Catalysed by alcohol dehydrogenase (NADP+): Oant_3605.
- Ethanol <=> Acetaldehyde. Ethanol + NAD+ <=> Acetaldehyde + NADH + H+ (R00754, EC 1.1.1.1). Catalysed by alcohol dehydrogenase: Oant_2374, Oant_3883; S-(hydroxymethyl)glutathione dehydrogenase / alcohol dehydrogenase: Oant_0144; alcohol dehydrogenase, propanol-preferring: Oant_0272.
- 5-Phosphoribosylamine <=> 5-Phospho-alpha-D-ribose 1-diphosphate. 5-Phosphoribosylamine + Diphosphate + L-Glutamate <=> L-Glutamine + 5-Phospho-alpha-D-ribose 1-diphosphate + H2O (R01072, EC 2.4.2.14). Catalysed by amidophosphoribosyltransferase: Oant_0560.
- L-Leucine <=> 4-Methyl-2-oxopentanoate. L-Leucine + 2-Oxoglutarate <=> 4-Methyl-2-oxopentanoate + L-Glutamate (R01090, EC 2.6.1.42). Catalysed by branched-chain amino acid aminotransferase: Oant_1646, Oant_3773.
- Butanoyl-CoA <=> Crotonoyl-CoA. Butanoyl-CoA + FAD <=> FADH2 + Crotonoyl-CoA (R01175, EC 1.3.8.1, 1.3.8.7). Catalysed by butyryl-CoA dehydrogenase: Oant_3106; acyl-CoA dehydrogenase: Oant_1476, Oant_4017.
- alpha-D-Glucose <=> beta-D-Glucose (R01602, EC 5.1.3.3). Catalysed by aldose 1-epimerase: Oant_2369.
- beta-D-Glucose <=> beta-D-Glucose 6-phosphate. ATP + beta-D-Glucose <=> ADP + beta-D-Glucose 6-phosphate (R01600, EC 2.7.1.2). Catalysed by glucokinase: Oant_1332.
- Apo-[acyl-carrier protein] <=> Acyl-carrier protein. CoA + Apo-[acyl-carrier protein] <=> Adenosine 3',5'-bisphosphate + Acyl-carrier protein (R01625, EC 2.7.8.7). Catalysed by holo-[acyl-carrier protein] synthase: Oant_2629.
- alpha-D-Glucose <=> alpha-D-Glucose 6-phosphate. ATP + alpha-D-Glucose <=> ADP + alpha-D-Glucose 6-phosphate (R01786, EC 2.7.1.2). Catalysed by glucokinase: Oant_1332.
- (S)-3-Hydroxybutanoyl-CoA <=> Acetoacetyl-CoA. (S)-3-Hydroxybutanoyl-CoA + NAD+ <=> Acetoacetyl-CoA + NADH + H+ (R01975, EC 1.1.1.35). Catalysed by 3-hydroxyacyl-CoA dehydrogenase: Oant_4803; 3-hydroxyacyl-CoA dehydrogenase / enoyl-CoA hydratase / 3-hydroxybutyryl-CoA epimerase: Oant_4031.
- N-Acetylornithine <=> N-Acetyl-L-glutamate 5-semialdehyde. N-Acetylornithine + 2-Oxoglutarate <=> N-Acetyl-L-glutamate 5-semialdehyde + L-Glutamate (R02283, EC 2.6.1.11). Catalysed by acetylornithine/N-succinyldiaminopimelate aminotransferase: Oant_0394.
- Prunasin <=> Mandelonitrile. Prunasin + H2O <=> Mandelonitrile + D-Glucose (R02558, EC 3.2.1.21). Catalysed by beta-glucosidase: Oant_2765.
- (R,R)-Butane-2,3-diol <=> (R)-Acetoin. (R,R)-Butane-2,3-diol + NAD+ <=> (R)-Acetoin + NADH + H+ (R02946, EC 1.1.1.4). Catalysed by (R,R)-butanediol dehydrogenase / meso-butanediol dehydrogenase / diacetyl reductase: Oant_3582.
- Prunasin <=> Amygdalin. Prunasin + D-Glucose <=> Amygdalin + H2O (R02985, EC 3.2.1.21). Catalysed by beta-glucosidase: Oant_2765.
- (S)-3-Hydroxybutanoyl-CoA <=> Crotonoyl-CoA. (S)-3-Hydroxybutanoyl-CoA <=> Crotonoyl-CoA + H2O (R03026, EC 4.2.1.150, 4.2.1.17). Catalysed by enoyl-CoA hydratase: Oant_0715; short-chain-enoyl-CoA hydratase: Oant_0873; 3-hydroxyacyl-CoA dehydrogenase / enoyl-CoA hydratase / 3-hydroxybutyryl-CoA epimerase: Oant_4031.
- (S)-2-Methylbutanoyl-CoA <=> 2-Methylbut-2-enoyl-CoA. (S)-2-Methylbutanoyl-CoA + Acceptor <=> 2-Methylbut-2-enoyl-CoA + Reduced acceptor (R03172, EC 1.3.8.1, 1.3.8.7). Catalysed by butyryl-CoA dehydrogenase: Oant_3106; acyl-CoA dehydrogenase: Oant_1476, Oant_4017.
- Links (S)-2-Methylbutanoyl-CoA and CoA. (S)-2-Methylbutanoyl-CoA + Enzyme N6-(dihydrolipoyl)lysine <=> CoA + [Dihydrolipoyllysine-residue (2-methylpropanoyl)transferase] S-(2-methylbutanoyl)dihydrolipoyllysine (R03174, EC 2.3.1.168). Catalysed by 2-oxoisovalerate dehydrogenase E2 component (dihydrolipoyl transacylase): Oant_3553.
- 5-Phosphoribosylamine <=> 5'-Phosphoribosylglycinamide. ATP + 5-Phosphoribosylamine + Glycine <=> ADP + Orthophosphate + 5'-Phosphoribosylglycinamide (R04144, EC 6.3.4.13). Catalysed by phosphoribosylamine---glycine ligase: Oant_0529.
- 5'-Phosphoribosylglycinamide <=> 5'-Phosphoribosyl-N-formylglycinamide. 10-Formyltetrahydrofolate + 5'-Phosphoribosylglycinamide <=> Tetrahydrofolate + 5'-Phosphoribosyl-N-formylglycinamide (R04325, EC 2.1.2.2). Catalysed by phosphoribosylglycinamide formyltransferase 1: Oant_2577.
- 5'-Phosphoribosyl-N-formylglycinamide <=> 2-(Formamido)-N1-(5'-phosphoribosyl)acetamidine. ATP + 5'-Phosphoribosyl-N-formylglycinamide + L-Glutamine + H2O <=> ADP + Orthophosphate + 2-(Formamido)-N1-(5'-phosphoribosyl)acetamidine + L-Glutamate (R04463, EC 6.3.5.3). Catalysed by phosphoribosylformylglycinamidine synthase subunit PurS: Oant_2383; phosphoribosylformylglycinamidine synthase subunit PurQ / glutaminase: Oant_2384; phosphoribosylformylglycinamidine synthase subunit PurL: Oant_2389.
- 2-(Formamido)-N1-(5'-phosphoribosyl)acetamidine <=> Aminoimidazole ribotide. ATP + 2-(Formamido)-N1-(5'-phosphoribosyl)acetamidine <=> ADP + Orthophosphate + Aminoimidazole ribotide (R04208, EC 6.3.3.1). Catalysed by phosphoribosylformylglycinamidine cyclo-ligase: Oant_2576.
- Aminoimidazole ribotide <=> 5-Carboxyamino-1-(5-phospho-D-ribosyl)imidazole. ATP + Aminoimidazole ribotide + HCO3- <=> ADP + Orthophosphate + 5-Carboxyamino-1-(5-phospho-D-ribosyl)imidazole (R07404, EC 6.3.4.18). Catalysed by 5-(carboxyamino)imidazole ribonucleotide synthase: Oant_1168.
- 5-Carboxyamino-1-(5-phospho-D-ribosyl)imidazole <=> 1-(5-Phospho-D-ribosyl)-5-amino-4-imidazolecarboxylate (R07405, EC 5.4.99.18). Catalysed by 5-(carboxyamino)imidazole ribonucleotide mutase: Oant_1169.
- 1-(5-Phospho-D-ribosyl)-5-amino-4-imidazolecarboxylate <=> 1-(5'-Phosphoribosyl)-5-amino-4-(N-succinocarboxamide)-imidazole. ATP + 1-(5-Phospho-D-ribosyl)-5-amino-4-imidazolecarboxylate + L-Aspartate <=> ADP + Orthophosphate + 1-(5'-Phosphoribosyl)-5-amino-4-(N-succinocarboxamide)-imidazole (R04591, EC 6.3.2.6). Catalysed by phosphoribosylaminoimidazole-succinocarboxamide synthase: Oant_2382.
- 1-(5'-Phosphoribosyl)-5-amino-4-(N-succinocarboxamide)-imidazole <=> 1-(5'-Phosphoribosyl)-5-amino-4-imidazolecarboxamide. 1-(5'-Phosphoribosyl)-5-amino-4-(N-succinocarboxamide)-imidazole <=> Fumarate + 1-(5'-Phosphoribosyl)-5-amino-4-imidazolecarboxamide (R04559, EC 4.3.2.2). Catalysed by adenylosuccinate lyase: Oant_2377.
- 1-(5'-Phosphoribosyl)-5-amino-4-imidazolecarboxamide <=> 1-(5'-Phosphoribosyl)-5-formamido-4-imidazolecarboxamide. 10-Formyltetrahydrofolate + 1-(5'-Phosphoribosyl)-5-amino-4-imidazolecarboxamide <=> Tetrahydrofolate + 1-(5'-Phosphoribosyl)-5-formamido-4-imidazolecarboxamide (R04560, EC 2.1.2.3). Catalysed by phosphoribosylaminoimidazolecarboxamide formyltransferase / IMP cyclohydrolase: Oant_1087.
- (2S,3S)-3-Hydroxy-2-methylbutanoyl-CoA <=> 2-Methylacetoacetyl-CoA. (2S,3S)-3-Hydroxy-2-methylbutanoyl-CoA + NAD+ <=> 2-Methylacetoacetyl-CoA + NADH + H+ (R04203, EC 1.1.1.35). Catalysed by 3-hydroxyacyl-CoA dehydrogenase: Oant_4803; 3-hydroxyacyl-CoA dehydrogenase / enoyl-CoA hydratase / 3-hydroxybutyryl-CoA epimerase: Oant_4031.
- (2S,3S)-3-Hydroxy-2-methylbutanoyl-CoA <=> 2-Methylbut-2-enoyl-CoA. (2S,3S)-3-Hydroxy-2-methylbutanoyl-CoA <=> 2-Methylbut-2-enoyl-CoA + H2O (R04204, EC 4.2.1.17). Catalysed by enoyl-CoA hydratase: Oant_0715; 3-hydroxyacyl-CoA dehydrogenase / enoyl-CoA hydratase / 3-hydroxybutyryl-CoA epimerase: Oant_4031.
- 2-Octaprenyl-6-methoxy-1,4-benzoquinone <=> 2-Octaprenyl-3-methyl-6-methoxy-1,4-benzoquinone. 2-Octaprenyl-6-methoxy-1,4-benzoquinone + S-Adenosyl-L-methionine <=> 2-Octaprenyl-3-methyl-6-methoxy-1,4-benzoquinone + S-Adenosyl-L-homocysteine (R04990). Catalysed by demethylmenaquinone methyltransferase / 2-methoxy-6-polyprenyl-1,4-benzoquinol methylase: Oant_1317.
- 2-Octaprenyl-3-methyl-5-hydroxy-6-methoxy-1,4-benzoquinone <=> Ubiquinone-8. 2-Octaprenyl-3-methyl-5-hydroxy-6-methoxy-1,4-benzoquinone + S-Adenosyl-L-methionine <=> Ubiquinone-8 + S-Adenosyl-L-homocysteine (R05614, EC 2.1.1.64). Catalysed by 2-polyprenyl-6-hydroxyphenyl methylase / 3-demethylubiquinone-9 3-methyltransferase: Oant_1033.
- Ethanol <=> Acetaldehyde. Ethanol + Ubiquinone <=> Acetaldehyde + Ubiquinol (R09479, EC 1.1.5.5). Catalysed by alcohol dehydrogenase (quinone), cytochrome c subunit: Oant_0689.
- meso-2,3-Butanediol <=> (S)-Acetoin. meso-2,3-Butanediol + NAD+ <=> (S)-Acetoin + NADH + H+ (R10504, EC 1.1.1.-). Catalysed by (R,R)-butanediol dehydrogenase / meso-butanediol dehydrogenase / diacetyl reductase: Oant_3582.
- UDP-glucose <=> D-Glucose 1-phosphate. UTP + D-Glucose 1-phosphate <=> Diphosphate + UDP-glucose (R00289, EC 2.7.7.9). Catalysed by UTP--glucose-1-phosphate uridylyltransferase: Oant_4272.
- D-Fructose <=> D-Fructose 6-phosphate. ATP + D-Fructose <=> ADP + D-Fructose 6-phosphate (R00760, EC 2.7.1.4). Catalysed by fructokinase: Oant_0129.
- UDP-glucose <=> alpha,alpha'-Trehalose 6-phosphate. UDP-glucose + alpha-D-Glucose 6-phosphate <=> UDP + alpha,alpha'-Trehalose 6-phosphate (R02737, EC 2.4.1.15). Catalysed by trehalose 6-phosphate synthase: Oant_2713.
- alpha,alpha'-Trehalose 6-phosphate <=> alpha,alpha-Trehalose. alpha,alpha'-Trehalose 6-phosphate + H2O <=> alpha,alpha-Trehalose + Orthophosphate (R02778, EC 3.1.3.12). Catalysed by trehalose 6-phosphate phosphatase: Oant_2714.
- (S)-3-Methyl-2-oxopentanoic acid + Enzyme N6-(lipoyl)lysine <=> [Dihydrolipoyllysine-residue (2-methylpropanoyl)transferase] S-(2-methylbutanoyl)dihydrolipoyllysine + CO2 (R04225, EC 1.2.4.4). Catalysed by 2-oxoisovalerate dehydrogenase E1 component subunit alpha: Oant_3551; 2-oxoisovalerate dehydrogenase E1 component subunit beta: Oant_3552.
- Prephytoene diphosphate <=> all-trans-Phytoene + Diphosphate (R07270, EC 2.5.1.32). Catalysed by 15-cis-phytoene synthase: Oant_2334.
- Enzyme N6-(dihydrolipoyl)lysine + NAD+ <=> Enzyme N6-(lipoyl)lysine + NADH + H+ (R07618, EC 1.8.1.4). Catalysed by dihydrolipoyl dehydrogenase: Oant_0938, Oant_2063, Oant_3554.

[Other genes on the map]
- Oant_4263: homospermidine synthase [K00808; EC 2.5.1.44]
- Oant_0686: pyruvate, phosphate dikinase [K01006; EC 2.7.9.1]
- Oant_2520: fatty acid/phospholipid synthesis protein PlsX [K03621; EC 2.3.1.274]
- Oant_3117: conserved hypothetical protein [K24843]

[Modules complete in this genome]
- Valine/isoleucine biosynthesis, pyruvate => valine / 2-oxobutanoate => isoleucine (M00019)
- Cysteine biosynthesis, serine => cysteine (M00021)
- Shikimate pathway, phosphoenolpyruvate + erythrose-4P => chorismate (M00022)
- Tryptophan biosynthesis, chorismate => tryptophan (M00023)
- Histidine biosynthesis, PRPP => histidine (M00026)
- Glyoxylate cycle (M00012)
- Threonine biosynthesis, aspartate => homoserine => threonine (M00018)
- Leucine biosynthesis, 2-oxoisovalerate => 2-oxoisocaproate (M00432)
- dTDP-L-Rha biosynthesis, Glc-1P => dTDP-L-Rha (M00793)
- Aerobactin biosynthesis, lysine => aerobactin (M00918)
